Model Exported from COBRA Toolbox (hongzhonglu/yeast_GEM_multi_omics_analysis): Pentose and glucuronate interconversions
Organism: Saccharomyces cerevisiae S288C
6 reactions and 2 genes.

1. arabinose reductase
   H+ + L-arabinose + NADPH → L-arabinitol + NADP(+)  (cytoplasm)
   Genes: GRE3

2. L-arabinitol:NAD+ 4-oxidoreductase (L-xylulose-forming)
   L-arabinitol + NAD → H+ + NADH + L-xylulose  (cytoplasm)

3. Xylitol:NADP+ 4-oxidoreductase (L-xylulose-forming)
   H+ + NADPH + L-xylulose ⇌ NADP(+) + xylitol  (cytoplasm)

4. xylose reductase
   D-xylose + H+ + NADPH → NADP(+) + xylitol  (cytoplasm)
   Genes: GRE3

5. D-arabinitol:NAT 4-oxidoreductase
   NAD + D-arabinitol → D-xylulose + H+ + NADH  (cytoplasm)

6. xylulokinase
   ATP + D-xylulose → ADP + D-xylulose 5-phosphate + H+  (cytoplasm)
   Genes: XKS1